Transport reactions in Homo sapiens (part 13 of 21)
Subsystem of blankName (saracardoso/Metabolic_Models), a genome-scale metabolic model of Homo sapiens. It holds 4034 reactions and 586 genes.

reaction | equation | compartment | EC | gene rule | PMID
MAR09669 | core 5 [Golgi apparatus] → core 5 [cytosol] | several | - | - | - Closed in the default model.
MAR09660 | core 5 [cytosol] → core 5 [extracellular] | several | - | - | - Closed in the default model.
MAR09670 | core 7 [Golgi apparatus] → core 7 [cytosol] | several | - | - | - Closed in the default model.
MAR09661 | core 7 [cytosol] → core 7 [extracellular] | several | - | - | - Closed in the default model.
MAR09671 | core 8 [Golgi apparatus] → core 8 [cytosol] | several | - | - | - Closed in the default model.
MAR09662 | core 8 [cytosol] → core 8 [extracellular] | several | - | - | - Closed in the default model.
MAR07182 | G00032 [Golgi apparatus] → G00032 [extracellular] | several | - | - | - Closed in the default model.
MAR07330 | G00022 [Golgi apparatus] → G00022 [extracellular] | several | - | - | -
MAR07307 | (alpha-D-mannosyl)8-beta-D-mannosyl-diacetylchitobiosyl-L-asparagine (protein) [endoplasmic reticulum] → (alpha-D-mannosyl)8-beta-D-mannosyl-diacetylchitobiosyl-L-asparagine (protein) [Golgi apparatus] | several | - | - | - Closed in the default model.
MAR01809 | 5beta-cholestan-3alpha,7alpha,12alpha-triol [cytosol] → 5beta-cholestan-3alpha,7alpha,12alpha-triol [endoplasmic reticulum] | several | - | - | - Closed in the default model.
MAR00730 | ceramide pool [cytosol] ⇌ ceramide pool [endoplasmic reticulum] | several | - | VAPA or CERT1 or VAPB or CSNK1G2 or PPM1L or PRKD1 | 10856719
MAR00768 | glucosylceramide pool [cytosol] → glucosylceramide pool [endoplasmic reticulum] | several | - | CERT1 | 10856719 Closed in the default model.
MAR00771 | SM pool [cytosol] → SM pool [endoplasmic reticulum] | several | - | - | - Closed in the default model.
MAR00966 | 5(S)-HETE [cytosol] → 5(S)-HETE [endoplasmic reticulum] | several | - | - | - Closed in the default model.
MAR01143 | 5-oxo-6-trans-LTB4 [cytosol] ⇌ 5-oxo-6-trans-LTB4 [endoplasmic reticulum] | several | - | - | -
MAR01189 | 5-oxo-(6E)-12-epi-LTB4 [cytosol] ⇌ 5-oxo-(6E)-12-epi-LTB4 [endoplasmic reticulum] | several | - | - | -
MAR01240 | 10,11-dihydro-20-trihydroxy-LTB4 [endoplasmic reticulum] → 10,11-dihydro-20-trihydroxy-LTB4 [cytosol] | several | - | - | - Closed in the default model.
MAR01252 | 20-CoA-20-oxo-LTB4 [cytosol] → 20-CoA-20-oxo-LTB4 [endoplasmic reticulum] | several | - | - | - Closed in the default model.
MAR01269 | 10,11-dihydro-LTB4-CoA [cytosol] → 10,11-dihydro-LTB4-CoA [endoplasmic reticulum] | several | - | - | - Closed in the default model.
MAR01392 | 2 H+ [cytosol] + prostaglandin G1 [cytosol] → H2O [endoplasmic reticulum] + prostaglandin H1 [cytosol] | several | 1.14.99.1 | PTGS2 or PTGS1 | - Closed in the default model.
MAR01937 | pregnenolone [cytosol] → pregnenolone [endoplasmic reticulum] | several | - | - | - Closed in the default model.
MAR01998 | cortisol [cytosol] ⇌ cortisol [endoplasmic reticulum] | several | - | - | -
MAR02039 | estrone [cytosol] ⇌ estrone [endoplasmic reticulum] | several | - | - | -
MAR02066 | estrone-2,3-quinone [cytosol] → estrone-2,3-quinone [endoplasmic reticulum] | several | - | - | - Closed in the default model.
MAR02081 | estrone-3,4-quinone [cytosol] → estrone-3,4-quinone [endoplasmic reticulum] | several | - | - | - Closed in the default model.
MAR02092 | 17beta-estradiol-3,4-quinone [cytosol] → 17beta-estradiol-3,4-quinone [endoplasmic reticulum] | several | - | - | - Closed in the default model.
MAR02103 | 17beta-estradiol-2,3-quinone [cytosol] → 17beta-estradiol-2,3-quinone [endoplasmic reticulum] | several | - | - | - Closed in the default model.
MAR02554 | leukotriene B5 [cytosol] ⇌ leukotriene B5 [endoplasmic reticulum] | several | - | - | -
MAR03953 | 6-phospho-D-gluconate [cytosol] → 6-phospho-D-gluconate [endoplasmic reticulum] | several | - | - | - Closed in the default model.
MAR04846 | AMP [cytosol] + ATP [endoplasmic reticulum] ⇌ AMP [endoplasmic reticulum] + ATP [cytosol] | several | - | - | 14598172, 18406340, 9759482
MAR04856 | glucose-6-phosphate [cytosol] → glucose-6-phosphate [endoplasmic reticulum] | several | - | GPI or SLC37A4 | 11879177, 12062448 Closed in the default model.
MAR04876 | ribose-5-phosphate [cytosol] ⇌ ribose-5-phosphate [endoplasmic reticulum] | several | - | - | -
MAR04877 | ribulose-5-phosphate [cytosol] ⇌ ribulose-5-phosphate [endoplasmic reticulum] | several | - | - | 16756494
MAR04878 | UDP-glucose [cytosol] → UDP-glucose [endoplasmic reticulum] | several | - | - | 7050120 Closed in the default model.
MAR04883 | H2O [cytosol] → H2O [endoplasmic reticulum] | several | - | - | 3888072, 4684694 Closed in the default model.
MAR04894 | O2 [cytosol] ⇌ O2 [endoplasmic reticulum] | several | - | - | -
MAR04906 | ADP [endoplasmic reticulum] + ATP [cytosol] → ADP [cytosol] + ATP [endoplasmic reticulum] | several | - | NME1-NME2 or NME3 or NME4 or NME5 or NME7 or AK9 or NME6 or NME1 or NME2 | 1459, 18406340, 8132483, 14598172
MAR04913 | CoA [cytosol] ⇌ CoA [endoplasmic reticulum] | several | - | - | 14598172
MAR04917 | CO2 [cytosol] ⇌ CO2 [endoplasmic reticulum] | several | - | - | 3888072, 911815
MAR04941 | CMP [cytosol] → CMP [endoplasmic reticulum] | several | - | - | 7325681 Closed in the default model.
MAR05012 | N-acetyl-D-mannosamine [endoplasmic reticulum] → N-acetyl-D-mannosamine [extracellular] | several | - | - | - Closed in the default model.
MAR05205 | apoA1 [cytosol] → apoA1 [endoplasmic reticulum] | several | - | - | 12006608 Closed in the default model.
MAR05245 | VLDL [endoplasmic reticulum] → VLDL [extracellular] | several | - | - | - Closed in the default model.
MAR00006 | VLDL → 10385 TAG-VLDL pool + VLDL remnant | extracellular | 3.1.1.34, 3.1.1.23 | MGLL or ABHD12 or SDC1 or HSPG2 or ABHD6 or LPL or GPIHBP1 | - Closed in the default model.
MAR00007 | H2O + TAG-VLDL pool → 1,2-diacylglycerol-VLDL pool + fatty acid-VLDL pool | extracellular | 3.1.1.34 | LPL | - Closed in the default model.
MAR00008 | 1,2-diacylglycerol-VLDL pool + H2O → 1-acylglycerol-VLDL pool + fatty acid-VLDL pool | extracellular | 3.1.1.34 | LPL | - Closed in the default model.
MAR00009 | 1-acylglycerol-VLDL pool [extracellular] → 1-acylglycerol-VLDL pool [cytosol] | several | - | - | - Closed in the default model.
MAR01728: Triacylglycerol Transport | TAG-VLDL pool [extracellular] → TAG-VLDL pool [cytosol] | several | 3.1.6.2 | - | - Closed in the default model.
MAR07441: Export of Triglyceride | TAG-VLDL pool [cytosol] → TAG-VLDL pool [extracellular] | several | - | - | - Closed in the default model.
MAR10041: TAG-VLDL pool transport (Cytosol to Endoplasmic reticulum) | TAG-VLDL pool [cytosol] → TAG-VLDL pool [endoplasmic reticulum] | several | - | - | - Closed in the default model.
MAR05241 | VLDL remnant [extracellular] → VLDL remnant [lysosome] | several | - | LDLR | - Closed in the default model.
MAR05342 | H+ [cytosol] + Pi [cytosol] → H+ [endoplasmic reticulum] + Pi [endoplasmic reticulum] | several | - | SLC17A7 or SLC17A3 | 8691743 Closed in the default model.
MAR05347 | PPi [cytosol] ⇌ PPi [endoplasmic reticulum] | several | - | - | 3031070, 6253473
MAR05354 | CDP-choline [cytosol] → CDP-choline [endoplasmic reticulum] | several | - | - | - Closed in the default model.
MAR06386 | glucose-6-phosphate [cytosol] + Pi [endoplasmic reticulum] → glucose-6-phosphate [endoplasmic reticulum] + Pi [cytosol] | several | - | SLC37A4 | 12811562 Closed in the default model.
MAR06387 | Na+ [cytosol] + Pi [cytosol] → Na+ [endoplasmic reticulum] + Pi [endoplasmic reticulum] | several | - | - | 17466261 Closed in the default model.
MAR06388 | Pi [endoplasmic reticulum] + PPi [cytosol] → Pi [cytosol] + PPi [endoplasmic reticulum] | several | - | - | 8691743 Closed in the default model.
MAR06425 | alpha-tocotrienol [cytosol] → alpha-tocotrienol [endoplasmic reticulum] | several | - | - | - Closed in the default model.
MAR06430 | 13-carboxy-alpha-tocotrienol [endoplasmic reticulum] → 13-carboxy-alpha-tocotrienol [cytosol] | several | - | - | - Closed in the default model.
MAR06431 | 13-carboxy-alpha-tocotrienol [cytosol] → 13-carboxy-alpha-tocotrienol [mitochondria] | several | - | - | -
MAR06445 | 13-carboxy-gamma-tocotrienol [endoplasmic reticulum] → 13-carboxy-gamma-tocotrienol [cytosol] | several | - | - | - Closed in the default model.
MAR06446 | 13-carboxy-gamma-tocotrienol [cytosol] → 13-carboxy-gamma-tocotrienol [mitochondria] | several | - | - | - Closed in the default model.
MAR06463 | gamma-tocopherol [cytosol] → gamma-tocopherol [endoplasmic reticulum] | several | - | - | - Closed in the default model.
MAR06468 | 13-carboxy-gamma-tocopherol [cytosol] → 13-carboxy-gamma-tocopherol [endoplasmic reticulum] | several | - | - | - Closed in the default model.
MAR06475 | alpha-tocopherol [cytosol] → alpha-tocopherol [endoplasmic reticulum] | several | - | - | - Closed in the default model.
MAR06480 | 13-carboxy-alpha-tocopherol [endoplasmic reticulum] → 13-carboxy-alpha-tocopherol [cytosol] | several | - | - | - Closed in the default model.
MAR06481 | 13-carboxy-alpha-tocopherol [cytosol] → 13-carboxy-alpha-tocopherol [mitochondria] | several | - | - | -
MAR07257 | dolichyl-phosphate [endoplasmic reticulum] → dolichyl-phosphate [cytosol] | several | - | - | -
MAR07262 | dolichol [cytosol] → dolichol [endoplasmic reticulum] | several | - | - | - Closed in the default model.
MAR07272 | dolichyl-phosphate-D-mannose [cytosol] → dolichyl-phosphate-D-mannose [endoplasmic reticulum] | several | - | - | -
MAR07273 | G00006 [cytosol] → G00006 [endoplasmic reticulum] | several | - | - | -
MAR07766 | SAM [cytosol] → SAM [endoplasmic reticulum] | several | - | - | - Closed in the default model.
MAR07768 | SAH [cytosol] → SAH [endoplasmic reticulum] | several | - | - | - Closed in the default model.
MAR07772 | NAD+ [endoplasmic reticulum] → NAD+ [cytosol] | several | - | - | - Closed in the default model.
MAR07776 | NADH [cytosol] → NADH [endoplasmic reticulum] | several | - | - | - Closed in the default model.
MAR07778 | NADP+ [endoplasmic reticulum] → NADP+ [cytosol] | several | - | - | - Closed in the default model.
MAR07780 | NADPH [cytosol] → NADPH [endoplasmic reticulum] | several | - | - | - Closed in the default model.
MAR07789 | FADH2 [cytosol] → FADH2 [endoplasmic reticulum] | several | - | - | -
MAR07791 | FAD [endoplasmic reticulum] → FAD [cytosol] | several | - | - | -
MAR07929 | 11-deoxycortisol [cytosol] ⇌ 11-deoxycortisol [endoplasmic reticulum] | several | - | - | -
MAR07933 | 11-deoxycorticosterone [cytosol] → 11-deoxycorticosterone [endoplasmic reticulum] | several | - | - | - Closed in the default model.
MAR07947 | pregnenolone sulfate [cytosol] → pregnenolone sulfate [endoplasmic reticulum] | several | - | - | - Closed in the default model.
MAR07953 | dehydroepiandrosterone [cytosol] → dehydroepiandrosterone [endoplasmic reticulum] | several | - | - | - Closed in the default model.
MAR07956 | testosterone [cytosol] ⇌ testosterone [endoplasmic reticulum] | several | - | - | -
MAR07960 | 6beta-hydroxytestosterone [cytosol] → 6beta-hydroxytestosterone [endoplasmic reticulum] | several | - | - | - Closed in the default model.
MAR07963 | estrone-glucuronide [cytosol] → estrone-glucuronide [endoplasmic reticulum] | several | - | - | - Closed in the default model.
MAR07966 | androsterone-glucuronide [cytosol] ⇌ androsterone-glucuronide [endoplasmic reticulum] | several | - | - | -
MAR07969 | estradiol-17beta [cytosol] ⇌ estradiol-17beta [endoplasmic reticulum] | several | - | - | -
MAR07981 | etiocholan-3alpha-ol-17-one 3-glucuronide [cytosol] ⇌ etiocholan-3alpha-ol-17-one 3-glucuronide [endoplasmic reticulum] | several | - | - | -
MAR07983 | estriol [cytosol] ⇌ estriol [endoplasmic reticulum] | several | - | - | -
MAR07985 | 16-glucuronide-estriol [cytosol] → 16-glucuronide-estriol [endoplasmic reticulum] | several | - | - | - Closed in the default model.
MAR07988 | 5-alpha-dihydrotestosterone [cytosol] → 5-alpha-dihydrotestosterone [endoplasmic reticulum] | several | - | - | - Closed in the default model.
MAR07989 | 5alpha-dihydrotestosterone-glucuronide [cytosol] → 5alpha-dihydrotestosterone-glucuronide [endoplasmic reticulum] | several | - | - | - Closed in the default model.
MAR08030 | N6,N6,N6-trimethyl-L-lysine [endoplasmic reticulum] → N6,N6,N6-trimethyl-L-lysine [cytosol] | several | - | - | -
MAR10405: Transport of N6, N6, N6-Trimethyl-L-Lysine, Diffusion | N6,N6,N6-trimethyl-L-lysine [cytosol] ⇌ N6,N6,N6-trimethyl-L-lysine [extracellular] | several | - | - | -
MAR08058 | ebastine [cytosol] → ebastine [endoplasmic reticulum] | several | - | - | - Closed in the default model.
MAR08060 | hydroxylated-ebastine [cytosol] → hydroxylated-ebastine [endoplasmic reticulum] | several | - | - | - Closed in the default model.
MAR08234 | sphingosine-1-phosphate [cytosol] → sphingosine-1-phosphate [endoplasmic reticulum] | several | - | - | - Closed in the default model.
MAR08236 | sphingosine [cytosol] → sphingosine [endoplasmic reticulum] | several | - | - | - Closed in the default model.
MAR08239 | sphinganine-1-phosphate [cytosol] → sphinganine-1-phosphate [endoplasmic reticulum] | several | - | - | - Closed in the default model.
MAR08347 | L-gulono-1,4-lactone [cytosol] → L-gulono-1,4-lactone [endoplasmic reticulum] | several | - | - | -
MAR08350 | D-glucurono-6,3-lactone [cytosol] ⇌ D-glucurono-6,3-lactone [endoplasmic reticulum] | several | - | - | -
MAR08351 | L-gulonate [endoplasmic reticulum] → L-gulonate [cytosol] | several | - | - | -
MAR08358 | acetaldehyde [cytosol] ⇌ acetaldehyde [endoplasmic reticulum] | several | - | - | -
MAR08382 | glucosaminyl-acylphosphatidylinositol [cytosol] → glucosaminyl-acylphosphatidylinositol [endoplasmic reticulum] | several | - | - | -
MAR08594 | androsterone [cytosol] ⇌ androsterone [endoplasmic reticulum] | several | - | - | -
MAR08715 | retinoyl-glucuronide [endoplasmic reticulum] → retinoyl-glucuronide [cytosol] | several | - | - | -
MAR08714 | retinoyl-glucuronide [cytosol] → retinoyl-glucuronide [extracellular] | several | - | - | -
MAR08716 | 13-cis-retinoate [cytosol] → 13-cis-retinoate [endoplasmic reticulum] | several | - | - | -
MAR08719 | 13-cis-retinoyl-glucuronide [endoplasmic reticulum] → 13-cis-retinoyl-glucuronide [cytosol] | several | - | - | - Closed in the default model.
MAR08718 | 13-cis-retinoyl-glucuronide [cytosol] → 13-cis-retinoyl-glucuronide [extracellular] | several | - | - | -
MAR08851 | testosterone glucuronide [cytosol] → testosterone glucuronide [endoplasmic reticulum] | several | - | - | - Closed in the default model.
MAR08855 | thromboxane A2 [cytosol] → thromboxane A2 [endoplasmic reticulum] | several | - | - | - Closed in the default model.
MAR08906 | 4-hydroxy-17beta-estradiol [cytosol] → 4-hydroxy-17beta-estradiol [endoplasmic reticulum] | several | - | - | - Closed in the default model.
MAR08919 | mannose [endoplasmic reticulum] → mannose [cytosol] | several | - | - | -
MAR09625 | 1,2-diacylglycerol-LD-PE pool [endoplasmic reticulum] → 1,2-diacylglycerol-LD-PE pool [cytosol] | several | - | - | -
MAR09626 | sulfate [endoplasmic reticulum] → sulfate [cytosol] | several | - | - | - Closed in the default model.
MAR09627 | LacCer pool [endoplasmic reticulum] ⇌ LacCer pool [cytosol] | several | - | - | -
MAR09640 | LacCer pool [cytosol] ⇌ LacCer pool [extracellular] | several | - | - | -
MAR08202 | LacCer pool [cytosol] → LacCer pool [lysosome] | several | - | - | - Closed in the default model.
MAR08145 | LacCer pool [cytosol] ⇌ LacCer pool [Golgi apparatus] | several | - | - | -
MAR09628 | GSSG [endoplasmic reticulum] ⇌ GSSG [cytosol] | several | - | - | -
MAR11312: Oxidized Glutathione Irreversible Active Transport (Rbc) | ATP [cytosol] + GSSG [cytosol] + H2O [cytosol] → ADP [cytosol] + GSSG [extracellular] + H+ [cytosol] + Pi [cytosol] | several | - | - | 21749716
MAR09629 | gpi_sig [endoplasmic reticulum] ⇌ gpi_sig [cytosol] | several | - | - | -
MAR09635 | gpi_sig [cytosol] ⇌ gpi_sig [extracellular] | several | - | - | -
MAR09630 | m3gacpail_prot heparan sulfate [endoplasmic reticulum] ⇌ m3gacpail_prot heparan sulfate [cytosol] | several | - | - | -
MAR09658 | m3gacpail_prot heparan sulfate [cytosol] ⇌ m3gacpail_prot heparan sulfate [extracellular] | several | - | - | -
MAR09631 | mem2emgacpail_prot heparan sulfate [endoplasmic reticulum] ⇌ mem2emgacpail_prot heparan sulfate [cytosol] | several | - | - | -
MAR09663 | mem2emgacpail_prot heparan sulfate [cytosol] ⇌ mem2emgacpail_prot heparan sulfate [extracellular] | several | - | - | -
MAR09632 | dem2emgacpail_prot heparan sulfate [endoplasmic reticulum] ⇌ dem2emgacpail_prot heparan sulfate [cytosol] | several | - | - | -
MAR09654 | dem2emgacpail_prot heparan sulfate [cytosol] ⇌ dem2emgacpail_prot heparan sulfate [extracellular] | several | - | - | -
MAR09633 | dgpi_prot heparan sulfate [endoplasmic reticulum] ⇌ dgpi_prot heparan sulfate [cytosol] | several | - | - | -
MAR09653 | dgpi_prot heparan sulfate [cytosol] ⇌ dgpi_prot heparan sulfate [extracellular] | several | - | - | -
MAR09634 | ethanolamine-phosphate [endoplasmic reticulum] → ethanolamine-phosphate [cytosol] | several | - | - | - Closed in the default model.
MAR09827: Transport of Ethanolamine Phosphate | ethanolamine-phosphate [extracellular] ⇌ ethanolamine-phosphate [cytosol] | several | - | - | -
MAR09716 | deoxycholoyl-CoA [endoplasmic reticulum] → deoxycholoyl-CoA [cytosol] | several | - | - | - Closed in the default model.
MAR09724 | phosphatidate-LD-PC pool [endoplasmic reticulum] → phosphatidate-LD-PC pool [cytosol] | several | - | - | - Closed in the default model.
MAR09732 | glycophosphatidylinositol-(GPI)-anchored-protein-precursor [endoplasmic reticulum] ⇌ glycophosphatidylinositol-(GPI)-anchored-protein-precursor [cytosol] | several | - | - | -
MAR09731 | glycophosphatidylinositol-(GPI)-anchored-protein-precursor [cytosol] ⇌ glycophosphatidylinositol-(GPI)-anchored-protein-precursor [extracellular] | several | - | - | -
MAR00038: 10-Formyltetrahydrofolate Mitochondrial Transport via Diffusion | 10-formyl-THF [cytosol] → 10-formyl-THF [mitochondria] | several | - | - | 11375437 Closed in the default model.
MAR00052: 5-Hydroxy-L-Tryptophan Secretion via Secretory Vesicle (ATP Driven) | 5-hydroxy-L-tryptophan [cytosol] + ATP [cytosol] + H2O [cytosol] → 5-hydroxy-L-tryptophan [extracellular] + ADP [cytosol] + H+ [cytosol] + Pi [cytosol] | several | 1.13.11.52 | SLC18A1 or SLC18A2 | 12827358, 15383652 Closed in the default model.
MAR00054: Cholesterol Precursor Intracellular Transport | provitamin D3 [endoplasmic reticulum] → provitamin D3 [cytosol] | several | - | - | - Closed in the default model.
MAR09988: Transport of Cholesta-5, 7-Dien-3Beta-Ol, Active Transport | ATP [cytosol] + H2O [cytosol] + provitamin D3 [cytosol] → ADP [cytosol] + H+ [cytosol] + Pi [cytosol] + provitamin D3 [extracellular] | several | 3.1.1.4 | - | - Closed in the default model.
MAR09989: Transport of Cholesta-5, 7-Dien-3Beta-Ol, Diffusion | provitamin D3 [cytosol] ⇌ provitamin D3 [extracellular] | several | 3.1.1.4 | - | -
MAR00057: Acetyl Coenzyme A Transport | acetyl-CoA [cytosol] ⇌ acetyl-CoA [endoplasmic reticulum] | several | - | SLC33A1 | -
MAR00063: Fatty Acid Intracellular Transport | (7Z,10Z,13Z,16Z)-docosatetraenoyl-CoA [cytosol] ⇌ (7Z,10Z,13Z,16Z)-docosatetraenoyl-CoA [peroxisome] | several | - | - | -
MAR00065: Adrenaline Secretion via Secretory Vesicle (ATP Driven) | adrenaline [cytosol] + ATP [cytosol] + H2O [cytosol] → ADP [cytosol] + adrenaline [extracellular] + H+ [cytosol] + Pi [cytosol] | several | - | SLC18A1 or SLC18A2 | 12827358, 15383652 Closed in the default model.
MAR00080: V-Type ATPase, H+ Transporting, Lysosomal | ATP [cytosol] + H2O [cytosol] → ADP [cytosol] + H+ [lysosome] + Pi [cytosol] | several | 3.6.3.14 | ((ATP6V0A4 and ATP6V0E1 and ATP6V0B and ATP6V0D2 and ATP6V0C) or (ATP6V0E1 and ATP6V0B and ATP6V0D2 and ATP6V0A2 and ATP6V0C) or (ATP6V0A4 and ATP6V0E1 and ATP6V0B and ATP6V0D1 and ATP6V0C) or (ATP6V0A1 and ATP6V0E1 and ATP6V0B and ATP6V0D2 and ATP6V0C) or (ATP6V0A1 and ATP6V0E1 and ATP6V0B and ATP6V0D1 and ATP6V0C) or (TCIRG1 and ATP6V0E1 and ATP6V0B and ATP6V0D1 and ATP6V0C) or (ATP6V0E1 and ATP6V0B and ATP6V0D1 and ATP6V0A2 and ATP6V0C) or (TCIRG1 and ATP6V0E1 and ATP6V0B and ATP6V0D2 and ATP6V0C)) and ((ATP6V1H and ATP6V1D and ATP6V1A and ATP6V1F and ATP6V1G1 and ATP6V1B2 and ATP6V1C1 and ATP6V1E2) or (ATP6V1H and ATP6V1D and ATP6V1A and ATP6V1B1 and ATP6V1F and ATP6V1G1 and ATP6V1C1 and ATP6V1E2) or (ATP6V1H and ATP6V1D and ATP6V1A and ATP6V1F and ATP6V1G1 and ATP6V1C2 and ATP6V1B2 and ATP6V1E2) or (ATP6V1H and ATP6V1D and ATP6V1A and ATP6V1F and ATP6V1E1 and ATP6V1G1 and ATP6V1B2 and ATP6V1C1) or (ATP6V1H and ATP6V1D and ATP6V1A and ATP6V1B1 and ATP6V1F and ATP6V1E1 and ATP6V1G1 and ATP6V1C1) or (ATP6V1H and ATP6V1D and ATP6V1A and ATP6V1F and ATP6V1B2 and ATP6V1C1 and ATP6V1G2 and ATP6V1E2) or (ATP6V1H and ATP6V1D and ATP6V1A and ATP6V1F and ATP6V1C2 and ATP6V1B2 and ATP6V1G2 and ATP6V1E2) or (ATP6V1H and ATP6V1D and ATP6V1A and ATP6V1F and ATP6V1E1 and ATP6V1B2 and ATP6V1C1 and ATP6V1G2) or (ATP6V1H and ATP6V1D and ATP6V1A and ATP6V1B1 and ATP6V1F and ATP6V1E1 and ATP6V1G3 and ATP6V1C1) or (ATP6V1H and ATP6V1D and ATP6V1A and ATP6V1F and ATP6V1C2 and ATP6V1B2 and ATP6V1G3 and ATP6V1E2) or (ATP6V1H and ATP6V1D and ATP6V1A and ATP6V1B1 and ATP6V1F and ATP6V1E1 and ATP6V1C2 and ATP6V1G2) or (ATP6V1H and ATP6V1D and ATP6V1A and ATP6V1B1 and ATP6V1F and ATP6V1C2 and ATP6V1G2 and ATP6V1E2) or (ATP6V1H and ATP6V1D and ATP6V1A and ATP6V1B1 and ATP6V1F and ATP6V1E1 and ATP6V1C1 and ATP6V1G2) or (ATP6V1H and ATP6V1D and ATP6V1A and ATP6V1F and ATP6V1B2 and ATP6V1G3 and ATP6V1C1 and ATP6V1E2) or (ATP6V1H and ATP6V1D and ATP6V1A and ATP6V1F and ATP6V1E1 and ATP6V1B2 and ATP6V1G3 and ATP6V1C1) or (ATP6V1H and ATP6V1D and ATP6V1A and ATP6V1B1 and ATP6V1F and ATP6V1C1 and ATP6V1G2 and ATP6V1E2) or (ATP6V1H and ATP6V1D and ATP6V1A and ATP6V1B1 and ATP6V1F and ATP6V1G3 and ATP6V1C1 and ATP6V1E2) or (ATP6V1H and ATP6V1D and ATP6V1A and ATP6V1F and ATP6V1E1 and ATP6V1C2 and ATP6V1B2 and ATP6V1G3) or (ATP6V1H and ATP6V1D and ATP6V1A and ATP6V1F and ATP6V1E1 and ATP6V1C2 and ATP6V1B2 and ATP6V1G2) or (ATP6V1H and ATP6V1D and ATP6V1A and ATP6V1B1 and ATP6V1F and ATP6V1E1 and ATP6V1C2 and ATP6V1G3) or (ATP6V1H and ATP6V1D and ATP6V1A and ATP6V1B1 and ATP6V1F and ATP6V1C2 and ATP6V1G3 and ATP6V1E2) or (ATP6V1H and ATP6V1D and ATP6V1A and ATP6V1B1 and ATP6V1F and ATP6V1G1 and ATP6V1C2 and ATP6V1E2) or (ATP6V1H and ATP6V1D and ATP6V1A and ATP6V1B1 and ATP6V1F and ATP6V1E1 and ATP6V1G1 and ATP6V1C2) or (ATP6V1H and ATP6V1D and ATP6V1A and ATP6V1F and ATP6V1E1 and ATP6V1G1 and ATP6V1C2 and ATP6V1B2)) | 10224039, 12628346
MAR00099: Benzoate Transport (Diffusion) | benzoate [extracellular] ⇌ benzoate [cytosol] | several | 3.5.1.6 | - | -
MAR00100: Benzene Transporter, Endoplasmic Reticulum | benzoate [cytosol] → benzoate [endoplasmic reticulum] | several | - | - | - Closed in the default model.
MAR11297: Intracellular Transport of Benzoate | benzoate [cytosol] ⇌ benzoate [mitochondria] | several | - | - | -
MAR00120: Intracellular Transport | CDP-diacylglycerol-LD-PI pool [cytosol] → CDP-diacylglycerol-LD-PI pool [mitochondria] | several | 1.1.1.197 | - | - Closed in the default model.
MAR00127: Fatty Acid Intracellular Transport | (7Z,10Z,13Z,16Z,19Z)-docosapentaenoyl-CoA [cytosol] ⇌ (7Z,10Z,13Z,16Z,19Z)-docosapentaenoyl-CoA [peroxisome] | several | - | - | -
MAR00136: Crmp Hs Transport | ceramide-1P pool [cytosol] → ceramide-1P pool [extracellular] | several | 2.7.7.15 | - | 15585321 Closed in the default model.
MAR00138: Carnitine Transport Peroxisome to Mitochondria | 4,8-dimethylnonanoylcarnitine [peroxisome] ⇌ 4,8-dimethylnonanoylcarnitine [mitochondria] | several | - | - | 12814641, 15464416
MAR00220: Bile Acid Intracellular Transport | glycochenodeoxycholate [peroxisome] ⇌ glycochenodeoxycholate [cytosol] | several | 1.14.19.1 | - | -
MAR01859 | glycochenodeoxycholate [cytosol] + lepidimoide [cytosol] → glycochenodeoxycholate [extracellular] + lepidimoide [extracellular] | several | - | - | - Closed in the default model.
MAR00219: Bile Acid Intracellular Transport | glycochenodeoxycholate [extracellular] ⇌ glycochenodeoxycholate [cytosol] | several | 1.14.19.1 | - | -
MAR00229: Dihydrofolate Reversible Mitochondrial Transport | dihydrofolate [cytosol] → dihydrofolate [mitochondria] | several | 2.8.2.2 | - | 11375437 Closed in the default model.
MAR01051: Lipid, Flip-Flop Intracellular Transport | farnesyl-PP [peroxisome] → farnesyl-PP [cytosol] | several | 6.3.2.17 | - | 12840657 Closed in the default model.
MAR08970: Transport of Farnesyl Diphosphate into the Endoplasmic Reticulum | farnesyl-PP [cytosol] ⇌ farnesyl-PP [endoplasmic reticulum] | several | - | - | -
MAR01052: Lipid, Flip-Flop Intracellular Transport | farnesyl-PP [peroxisome] ⇌ farnesyl-PP [endoplasmic reticulum] | several | 6.3.2.17 | - | 12121718, 12840657, 14713247
MAR01056: Blood Group Intracellular Transport | Ley Glycolipid [extracellular] → Ley Glycolipid [cytosol] | several | - | - | - Closed in the default model.
MAR01060: Blood Group Intracellular Transport | Ley Glycolipid [Golgi apparatus] → Ley Glycolipid [cytosol] | several | - | - | - Closed in the default model.
MAR01076: Blood Group Intracellular Transport | Leb Glycolipid [extracellular] → Leb Glycolipid [cytosol] | several | - | - | - Closed in the default model.
MAR01078: Blood Group Intracellular Transport | Leb Glycolipid [Golgi apparatus] → Leb Glycolipid [cytosol] | several | 3.2.1.51 | - | - Closed in the default model.
MAR01348: Transport of Galactosyl Glucosyl Ceramide | Galactosyl Glucosyl Ceramide [cytosol] ⇌ Galactosyl Glucosyl Ceramide [Golgi apparatus] | several | 3.2.1.23 | - | -
MAR01349: Transport of Galactosyl Glucosyl Ceramide | Galactosyl Glucosyl Ceramide [cytosol] ⇌ Galactosyl Glucosyl Ceramide [lysosome] | several | 3.2.1.23 | - | -
MAR01368: Bile Acid Intracellular Transport | glycocholate [peroxisome] → glycocholate [cytosol] | several | - | - | - Closed in the default model.
MAR01852 | glycocholate [cytosol] + lepidimoide [cytosol] → glycocholate [extracellular] + lepidimoide [extracellular] | several | - | SLC10A1 | 15975683 Closed in the default model.
MAR08879 | glycocholate [extracellular] + HCO3- [cytosol] → glycocholate [cytosol] + HCO3- [extracellular] | several | - | SLCO1A2 or SLCO1B3 or SLCO1B1 | - Closed in the default model.
MAR01354: Bile Acid Intracellular Transport | glycocholate [extracellular] → glycocholate [cytosol] | several | 2.4.1.88 | - | - Closed in the default model.
MAR01369: Transport of Guanosine-5'-Diphosphate | GDP [cytosol] → GDP [Golgi apparatus] | several | 2.1.2.10 | - | - Closed in the default model.
MAR01385: Secretion of L-Glycerate | (S)-Glycerate [cytosol] → (S)-Glycerate [extracellular] | several | 1.2.3.5 | - | 9604805
MAR01438: Transport of Trans-Hexadec-2-Enoyl Coenzyme A | (2E)-hexadecenoyl-CoA [cytosol] ⇌ (2E)-hexadecenoyl-CoA [peroxisome] | several | - | - | -
MAR01444: H+/K+ Gastric/Non-Gastric P-ATPase And ABC ATPase | ATP [cytosol] + H2O [cytosol] + K+ [extracellular] → ADP [cytosol] + H+ [extracellular] + K+ [cytosol] + Pi [cytosol] | several | 3.6.3.10 | ATP4A and ATP4B | 2160952, 7900835 Closed in the default model.
MAR01447: Hydroxymethylglutaryl Coenzyme A Reversible Peroxisomal Transport | HMG-CoA [cytosol] ⇌ HMG-CoA [peroxisome] | several | - | - | 14713247
MAR01461: H Transporter, Endoplasmic Reticulum | H+ [cytosol] → H+ [endoplasmic reticulum] | several | - | - | - Closed in the default model.
MAR01462: H Transporter, Peroxisome | H+ [cytosol] → H+ [peroxisome] | several | - | - | - Closed in the default model.
MAR01476: Lactose Transport from Golgi to Extracellular (Via Vesicle) | lactose [Golgi apparatus] → lactose [extracellular] | several | 1.14.13.9 | - | - Closed in the default model.
MAR01483: Transport of Lipoate  via Sodium Symport | ATP [cytosol] + H2O [cytosol] + lipoic acid [extracellular] + Na+ [extracellular] → ADP [cytosol] + H+ [cytosol] + lipoic acid [cytosol] + Na+ [cytosol] + Pi [cytosol] | several | - | SLC5A6 | 10329687, 10334869, 12646417, 15561972, 9516450 Closed in the default model.
MAR01499: Lysophosphatidylcholine Transport | 2-lysolecithin pool [extracellular] ⇌ 2-lysolecithin pool [cytosol] | several | - | - | 9430701
MAR00462 | 2-lysolecithin pool [cytosol] → 2-lysolecithin pool [endoplasmic reticulum] | several | - | - | - Closed in the default model.
MAR01514: Monoacylglycerol 2 Transport | 1-acylglycerol-3P pool [extracellular] → 1-acylglycerol-3P pool [cytosol] | several | 1.2.1.5 | - | 10344773 Closed in the default model.
MAR01527: Sodium Transport (Uniport) | Na+ [extracellular] → Na+ [cytosol] | several | - | SLC5A1 or SLC5A5 or SLC5A3 | 10893432, 11024018, 11034615, 12679487, 12748858, 1372904, 15546855, 2490366, 7537337, 7789985, 8063771, 8559252, 8806637, 9341168 Closed in the default model.
MAR01528: Sodium/Ammonium Proton Antiporter | Na+ [cytosol] + NH4+ [extracellular] → Na+ [extracellular] + NH4+ [cytosol] | several | - | SLC9A3 or SLC9A1 or SLC9A2 | 10444453, 12845533, 2536298, 2581505, 7631746, 8199403, 8595899 Closed in the default model.
MAR01534: Transport of Ammonium ion via Proton Antiport | H+ [extracellular] + NH4+ [cytosol] ⇌ H+ [cytosol] + NH4+ [extracellular] | several | 2.7.4.6 | RHAG or RHBG | 10444453, 11024028, 12920597, 1417776, 14966114, 15284342, 8595899
MAR01561: Fatty Acid Intracellular Transport | octanoyl-CoA [cytosol] ⇌ octanoyl-CoA [peroxisome] | several | - | - | -
MAR01566: Oxalate Transport Out of Peroxisome | oxalate [peroxisome] → oxalate [cytosol] | several | 4.1.1.23 | - | 15240345 Closed in the default model.
MAR01582: Phosphatidate Transport, Nuclear | phosphatidate-LD-TAG pool [cytosol] ⇌ phosphatidate-LD-TAG pool [nucleus] | several | - | - | -
MAR01583: Phosphatidylcholine Flippase | ATP [cytosol] + H2O [cytosol] + PC-LD pool [mitochondria] → ADP [cytosol] + H+ [cytosol] + PC-LD pool [cytosol] + Pi [cytosol] | several | 3.6.3.1 | ATP10A | 10856717, 11353404
MAR00476 | ATP [cytosol] + H2O [cytosol] + PC-LD pool [cytosol] → ADP [cytosol] + H+ [cytosol] + PC-LD pool [extracellular] + Pi [cytosol] | several | - | ABCB4 or ABCA1 | 16858612 Closed in the default model.
MAR00734 | PC-LD pool [cytosol] ⇌ PC-LD pool [Golgi apparatus] | several | - | - | -
MAR00461 | PC-LD pool [cytosol] → PC-LD pool [endoplasmic reticulum] | several | - | PCTP | - Closed in the default model.
MAR07158: Transport of Phosphatidylcholine | PC-LD pool [cytosol] → PC-LD pool [extracellular] | several | - | - | - Closed in the default model.
MAR12096: Phosphatidylcholine Scramblase | PC-LD pool [cytosol] ⇌ PC-LD pool [nucleus] | several | - | - | -
MAR01617: Fatty Acid Transport via Diffusion | Phytanate [extracellular] ⇌ Phytanate [cytosol] | several | 1.14.99.1 | - | -
MAR01621: Phosphate Transport, Endoplasmic Reticulum | Pi [endoplasmic reticulum] ⇌ Pi [cytosol] | several | - | SLC37A4 | 11879177
MAR01626: Phosphate Transporter, Peroxisome | Pi [cytosol] → Pi [peroxisome] | several | 2.4.1.198 | - | - Closed in the default model.
MAR01645: Transport of Pristanal, Peroxisomal | 2(S)-pristanal [peroxisome] ⇌ 2(S)-pristanal [cytosol] | several | - | - | -
MAR01648: Transport of Pristanic Acid, Peroxisomal | pristanic acid [peroxisome] → pristanic acid [cytosol] | several | 1.13.11.27 | - | - Closed in the default model.
MAR11966: Transport (ATP-Dependent) into Extracellular Space | ATP [cytosol] + H2O [cytosol] + pristanic acid [cytosol] → ADP [cytosol] + H+ [cytosol] + Pi [cytosol] + pristanic acid [extracellular] | several | - | - | 9831619, 5555776, 23104810
MAR01698: Fatty Acid Retinol Efflux | retinyl-ester [cytosol] → retinyl-ester [extracellular] | several | - | - | 1503811
MAR01705: Fatty Acid Retinol Efflux (9-Cis) | Fatty Acid 9-Cis-Retinol [cytosol] → Fatty Acid 9-Cis-Retinol [extracellular] | several | - | - | 1503811 Closed in the default model.
MAR01712: Ser/Thr Transport (from Golgi to Lysosome) | Protein-Linked Serine Or Threonine Residue (O-Glycosylation Site) [Golgi apparatus] ⇌ Protein-Linked Serine Or Threonine Residue (O-Glycosylation Site) [lysosome] | several | - | - | 10811962, 11161786
MAR01732: Bile Acid Intracellular Transport | taurocholate [peroxisome] → taurocholate [cytosol] | several | 3.2.1.26 | - | - Closed in the default model.
MAR01734: Bile Acid Intracellular Transport | taurochenodeoxycholate [peroxisome] → taurochenodeoxycholate [cytosol] | several | - | - | - Closed in the default model.
MAR01782: Thiamine Monophosphate Transport in via Anion Antiport | H2O [cytosol] + thiamin-P [extracellular] → H2O [extracellular] + thiamin-P [cytosol] | several | - | SLC19A1 | 10542220, 14770311 Closed in the default model.
MAR01789: Thiamine Diphosphate Transport in via Anion Antiport, Mitochondria | 2 H2O [mitochondria] + thiamin-PP [cytosol] → 2 H2O [cytosol] + thiamin-PP [mitochondria] | several | - | - | 12014993 Closed in the default model.
MAR01793: Thiamine Triphosphate Transport in via Anion Antiport | 3 H2O [extracellular] + thiamin-PPP [cytosol] → 3 H2O [cytosol] + thiamin-PPP [extracellular] | several | - | SLC19A1 | 10542220, 14770311 Closed in the default model.
MAR01795: Fatty Acid Intracellular Transport | (5Z,8Z,11Z,14Z,17Z)-eicosapentaenoyl-CoA [cytosol] ⇌ (5Z,8Z,11Z,14Z,17Z)-eicosapentaenoyl-CoA [peroxisome] | several | - | - | -
MAR01824: 27 Hydroxy Cholesterol Transport | 26-hydroxycholesterol [endoplasmic reticulum] → 26-hydroxycholesterol [mitochondria] | several | - | - | - Closed in the default model.
MAR10455: Transport of 26-Hydroxycholesterol, Intracellular | 26-hydroxycholesterol [mitochondria] → 26-hydroxycholesterol [cytosol] | several | - | - | - Closed in the default model.
MAR11880: Transport of 26-Hydroxycholesterol, Extracellular Space, within Lipoproteins | 26-hydroxycholesterol [cytosol] → 26-hydroxycholesterol [extracellular] | several | - | - | 10998465
MAR01829: 24 Trihydroxy Cholesterol Transport | cholest-5-ene-3beta,7alpha,24(S)-triol [endoplasmic reticulum] → cholest-5-ene-3beta,7alpha,24(S)-triol [cytosol] | several | 6.2.1.7 | - | - Closed in the default model.
MAR01849: 24 Trihydroxy Cholesterol Transport | cholest-5-ene-3beta,7alpha,24(S)-triol [cytosol] → cholest-5-ene-3beta,7alpha,24(S)-triol [extracellular] | several | 6.2.1.7 | - | - Closed in the default model.
MAR01851: 25 Trihydroxy Cholesterol Transport | cholest-5-ene-3beta,7alpha,25-triol [endoplasmic reticulum] → cholest-5-ene-3beta,7alpha,25-triol [cytosol] | several | 6.2.1.7 | - | - Closed in the default model.
MAR01856: 25 Trihydroxy Cholesterol Transport | cholest-5-ene-3beta,7alpha,25-triol [cytosol] → cholest-5-ene-3beta,7alpha,25-triol [extracellular] | several | 6.2.1.7 | - | - Closed in the default model.
MAR01858: 27 Trihydroxy Cholesterol Transport | cholest-5-ene-3beta,7alpha,27-triol [endoplasmic reticulum] → cholest-5-ene-3beta,7alpha,27-triol [cytosol] | several | - | - | - Closed in the default model.
MAR01860: 27 Trihydroxy Cholesterol Transport | cholest-5-ene-3beta,7alpha,27-triol [cytosol] → cholest-5-ene-3beta,7alpha,27-triol [extracellular] | several | - | - | - Closed in the default model.
MAR02223: Transport Reaction | arachidonate [lysosome] → arachidonate [endoplasmic reticulum] | several | - | - | 11023036, 12739169, 12856180, 12883891, 1554704, 18021224, 4553030, 793184, 8725559, 8781017
MAR02224: Transport Reaction | palmitate [lysosome] → palmitate [endoplasmic reticulum] | several | - | - | 11023036, 12739169, 12856180, 12883891, 1554704, 18021224, 4553030, 793184, 8725559, 8781017 Closed in the default model.
MAR02272: Solute Carrier Family 27 (Fatty Acid Transporter), Member 5 Tcdb:4.C.1.1.5 Tcdb:4.C.1.1.8 | stearidonic acid [lysosome] → stearidonic acid [endoplasmic reticulum] | several | - | SLC27A5 | 11023036, 12739169, 12856180, 12883891, 1554704, 18021224, 4553030, 793184, 8725559, 8781017
MAR02273: Vesicular Transport | linoleate [lysosome] → linoleate [endoplasmic reticulum] | several | - | - | 11023036, 12739169, 12856180, 12883891, 1554704, 18021224, 4553030, 793184, 8725559, 8781017
MAR02275: Postulated Transport Reaction | choloyl-CoA [endoplasmic reticulum] ⇌ choloyl-CoA [cytosol] | several | - | - | 10884298, 6469982
MAR01656 | choloyl-CoA [cytosol] → choloyl-CoA [peroxisome] | several | - | - | 10884298, 6469982 Closed in the default model.
MAR07758 | choloyl-CoA [cytosol] + H+ [inner mitochondria] → choloyl-CoA [mitochondria] + H+ [mitochondria] | several | - | DBI | -
MAR02283: Postulated Transport Reaction | 25(R)DHCA-CoA [endoplasmic reticulum] + ATP [endoplasmic reticulum] + H2O [endoplasmic reticulum] → 25(R)DHCA-CoA [peroxisome] + ADP [endoplasmic reticulum] + H+ [endoplasmic reticulum] + Pi [endoplasmic reticulum] | several | - | - | 12543708, 17034878 Closed in the default model.
MAR02290: Vesicular Transport | ATP [peroxisome] + H2O [peroxisome] + taurocholate [peroxisome] → ADP [peroxisome] + H+ [peroxisome] + Pi [peroxisome] + taurocholate [extracellular] | several | - | - | 12663868, 14716480, 15209530, 15297262, 1599411, 17416343, 9068608 Closed in the default model.